# Pantothenate and CoA biosynthesis - Synechococcus sp. CC9605
KEGG pathway syd00770
Organism: Synechococcus sp. CC9605 (Prokaryotes > Bacteria > Cyanobacteriota > Synechococcus)
The steps and any description are KEGG's general ones. This genome's genes are matched to them by orthology.
Class: Metabolism > Metabolism of cofactors and vitamins

Coenzyme A biosynthesis, pantothenate => CoA (module M00120, complete in this genome)
1. Pantothenate => D-4'-Phosphopantothenate. ATP + Pantothenate <=> ADP + D-4'-Phosphopantothenate (R03018, EC 2.7.1.33). Catalysed by type III pantothenate kinase: Syncc9605_2308.
2. D-4'-Phosphopantothenate => (R)-4'-Phosphopantothenoyl-L-cysteine. CTP + D-4'-Phosphopantothenate + L-Cysteine <=> CMP + Diphosphate + (R)-4'-Phosphopantothenoyl-L-cysteine (R04231, EC 6.3.2.5). Catalysed by phosphopantothenoylcysteine decarboxylase / phosphopantothenate---cysteine ligase: Syncc9605_0297.
3. (R)-4'-Phosphopantothenoyl-L-cysteine => Pantetheine 4'-phosphate. (R)-4'-Phosphopantothenoyl-L-cysteine <=> Pantetheine 4'-phosphate + CO2 (R03269, EC 4.1.1.36). Catalysed by phosphopantothenoylcysteine decarboxylase / phosphopantothenate---cysteine ligase: Syncc9605_0297.
4. Pantetheine 4'-phosphate <=> Dephospho-CoA. ATP + Pantetheine 4'-phosphate <=> Diphosphate + Dephospho-CoA (R03035, EC 2.7.7.3). Catalysed by pantetheine-phosphate adenylyltransferase: Syncc9605_1365.
5. Dephospho-CoA => CoA. ATP + Dephospho-CoA <=> ADP + CoA (R00130, EC 2.7.1.24). Catalysed by dephospho-CoA kinase: Syncc9605_2490.

Pantothenate biosynthesis, valine/L-aspartate => pantothenate (module M00119, partly present)
1. L-Valine <=> 3-Methyl-2-oxobutanoic acid. L-Valine + 2-Oxoglutarate <=> 3-Methyl-2-oxobutanoic acid + L-Glutamate (R01214, EC 2.6.1.42). Catalysed by branched-chain amino acid aminotransferase: Syncc9605_1356.
2. 3-Methyl-2-oxobutanoic acid => 2-Dehydropantoate. 5,10-Methylenetetrahydrofolate + 3-Methyl-2-oxobutanoic acid + H2O <=> Tetrahydrofolate + 2-Dehydropantoate (R01226, EC 2.1.2.11). Catalysed by 3-methyl-2-oxobutanoate hydroxymethyltransferase: Syncc9605_0845.
3. 2-Dehydropantoate <=> (R)-Pantoate. Reaction R02472. No gene is listed for this step.
4. New starting compound: L-Aspartate => beta-Alanine. Reaction R00489. No gene is listed for this step.
5. (R)-Pantoate + beta-Alanine => Pantothenate. ATP + (R)-Pantoate + beta-Alanine <=> AMP + Diphosphate + Pantothenate (R02473, EC 6.3.2.1). Catalysed by pantoate ligase / CMP/dCMP kinase: Syncc9605_0416.

Further reactions
* 3-Aminopropanal => beta-Alanine. 3-Aminopropanal + NAD+ + H2O <=> beta-Alanine + NADH + H+ (R00904, EC 1.2.1.3). Catalysed by aldehyde dehydrogenase (NAD+): Syncc9605_0497.
* CoA + Apo-[acyl-carrier protein] => Acyl-carrier protein + Adenosine 3',5'-bisphosphate. CoA + Apo-[acyl-carrier protein] <=> Adenosine 3',5'-bisphosphate + Acyl-carrier protein (R01625, EC 2.7.8.-). Catalysed by 4'-phosphopantetheinyl transferase: Syncc9605_1887.
* Pyruvate => (S)-2-Acetolactate. (S)-2-Acetolactate + CO2 <=> 2 Pyruvate (R00226, EC 2.2.1.6). Catalysed by acetolactate synthase I/II/III large subunit: alpha-acetolactate synthase (Syncc9605_0520), Syncc9605_0717, Syncc9605_0820; acetolactate synthase I/III small subunit: Syncc9605_1989.
* (S)-2-Acetolactate => (R)-2,3-Dihydroxy-3-methylbutanoate. (R)-2,3-Dihydroxy-3-methylbutanoate + NADP+ <=> (S)-2-Acetolactate + NADPH + H+ (R04439, EC 1.1.1.86). Catalysed by ketol-acid reductoisomerase: Syncc9605_0839.
* (R)-2,3-Dihydroxy-3-methylbutanoate => 3-Methyl-2-oxobutanoic acid. (R)-2,3-Dihydroxy-3-methylbutanoate <=> 3-Methyl-2-oxobutanoic acid + H2O (R04441, EC 4.2.1.9). Catalysed by dihydroxy-acid dehydratase: Syncc9605_1260.
* 3-Ureidopropionate => beta-Alanine. 3-Ureidopropionate + H2O <=> beta-Alanine + CO2 + Ammonia (R00905, EC 3.5.1.6). Catalysed by beta-ureidopropionase / N-carbamoyl-L-amino-acid hydrolase: Syncc9605_2632.
* Pantetheine => Pantetheine 4'-phosphate. ATP + Pantetheine <=> ADP + Pantetheine 4'-phosphate (R02971, EC 2.7.1.33). Catalysed by type III pantothenate kinase: Syncc9605_2308.
* N-((R)-Pantothenoyl)-L-cysteine => (R)-4'-Phosphopantothenoyl-L-cysteine. ATP + N-((R)-Pantothenoyl)-L-cysteine <=> ADP + (R)-4'-Phosphopantothenoyl-L-cysteine (R04391, EC 2.7.1.33). Catalysed by type III pantothenate kinase: Syncc9605_2308.

Modules complete in this genome
* Valine/isoleucine biosynthesis, pyruvate => valine / 2-oxobutanoate => isoleucine (M00019)
* Coenzyme A biosynthesis, pantothenate => CoA (M00120)
